Pathway: 2-Oxocarboxylic acid metabolism - Helicobacter pylori Sat464
KEGG pathway hpt01210
Organism: Helicobacter pylori Sat464 (Prokaryotes > Bacteria > Campylobacterota > Helicobacter)
Derived from the reference map by orthology, which does not show that the pathway is active here.
Class: Pathway map

2-Oxocarboxylic acids, also called 2-oxo acids and alpha-keto acids, are the most elementary set of metabolites that includes pyruvate (2-oxopropanoate), 2-oxobutanoate, oxaloacetate (2-oxosuccinate) and 2-oxoglutarate. This diagram illustrates the architecture of chain extension and modification reaction modules for 2-oxocarboxylic acids. The chain extension module RM001 is a tricarboxylic pathway where acetyl-CoA derived carbon is used to extend the chain length by one. The chain modification modules RM002 (including RM032) and RM033, together with a reductive amination step (RC00006 or RC00036), generate basic and branched-chain amino acids, respectively. The modification module RM030 is used in the biosynthesis of glucosinolates, a class of plant secondary metabolites, for conversion to oxime followed by addition of thio-glucose moiety. Furthermore, the chain extension from 2-oxoadipate to 2-oxosuberate is followed by coenzyme B biosynthesis in methonogenic archaea.

Citrate cycle, first carbon oxidation, oxaloacetate => 2-oxoglutarate (module M00010, complete in this genome)
1. Oxaloacetate + Acetyl-CoA => Citrate. Citrate + CoA <=> Acetyl-CoA + H2O + Oxaloacetate (R00351, EC 2.3.3.1). Catalysed by citrate synthase: gltA (HPSAT_00125).
2. Citrate => Isocitrate. Citrate <=> cis-Aconitate + H2O (R01325, EC 4.2.1.3). Catalysed by aconitate hydratase 2 / 2-methylisocitrate dehydratase: HPSAT_02885. Then: Isocitrate <=> cis-Aconitate + H2O (R01900, EC 4.2.1.3). Catalysed by aconitate hydratase 2 / 2-methylisocitrate dehydratase: HPSAT_02885. Alternatively: Citrate <=> Isocitrate (R01324, EC 4.2.1.3). Catalysed by aconitate hydratase 2 / 2-methylisocitrate dehydratase: HPSAT_02885.
3. Isocitrate => 2-Oxoglutarate. Isocitrate + NADP+ <=> Oxalosuccinate + NADPH + H+ (R01899, EC 1.1.1.42). Catalysed by isocitrate dehydrogenase: HPSAT_00130. Then: Oxalosuccinate <=> 2-Oxoglutarate + CO2 (R00268, EC 1.1.1.42). Catalysed by isocitrate dehydrogenase: HPSAT_00130. Alternatively: Isocitrate + NADP+ <=> 2-Oxoglutarate + CO2 + NADPH + H+ (R00267, EC 1.1.1.42). Catalysed by isocitrate dehydrogenase: HPSAT_00130.

Valine/isoleucine biosynthesis, pyruvate => valine / 2-oxobutanoate => isoleucine (module M00019, partly present)
1. Pyruvate => (S)-2-Acetolactate. Reaction R00226. No gene is listed for this step.
2. (S)-2-Acetolactate <=> 3-Hydroxy-3-methyl-2-oxobutanoic acid (R05071, EC 1.1.1.86). Catalysed by ketol-acid reductoisomerase: HPSAT_01650.
3. 3-Hydroxy-3-methyl-2-oxobutanoic acid => (R)-2,3-Dihydroxy-3-methylbutanoate. (R)-2,3-Dihydroxy-3-methylbutanoate + NADP+ <=> 3-Hydroxy-3-methyl-2-oxobutanoic acid + NADPH + H+ (R04440, EC 1.1.1.86). Catalysed by ketol-acid reductoisomerase: HPSAT_01650.
- Alternative to steps 2-3: (S)-2-Acetolactate => (R)-2,3-Dihydroxy-3-methylbutanoate. (R)-2,3-Dihydroxy-3-methylbutanoate + NADP+ <=> (S)-2-Acetolactate + NADPH + H+ (R04439, EC 1.1.1.86). Catalysed by ketol-acid reductoisomerase: HPSAT_01650.
4. (R)-2,3-Dihydroxy-3-methylbutanoate => 3-Methyl-2-oxobutanoic acid. Reaction R04441. No gene is listed for this step.
5. 3-Methyl-2-oxobutanoic acid <=> L-Valine. L-Valine + 2-Oxoglutarate <=> 3-Methyl-2-oxobutanoic acid + L-Glutamate (R01214, EC 2.6.1.42). Catalysed by branched-chain amino acid aminotransferase: HPSAT_07060.
6. New starting compound: 2-Oxobutanoate => (S)-2-Aceto-2-hydroxybutanoate. Reaction R08648. No gene is listed for this step.
7. (S)-2-Aceto-2-hydroxybutanoate <=> (R)-3-Hydroxy-3-methyl-2-oxopentanoate (R05069, EC 1.1.1.86). Catalysed by ketol-acid reductoisomerase: HPSAT_01650.
8. (R)-3-Hydroxy-3-methyl-2-oxopentanoate => (R)-2,3-Dihydroxy-3-methylpentanoate. (R)-2,3-Dihydroxy-3-methylpentanoate + NADP+ <=> (R)-3-Hydroxy-3-methyl-2-oxopentanoate + NADPH + H+ (R05068, EC 1.1.1.86). Catalysed by ketol-acid reductoisomerase: HPSAT_01650.
9. (R)-2,3-Dihydroxy-3-methylpentanoate => (S)-3-Methyl-2-oxopentanoic acid. Reaction R05070. No gene is listed for this step.
10. (S)-3-Methyl-2-oxopentanoic acid <=> L-Isoleucine. L-Isoleucine + 2-Oxoglutarate <=> (S)-3-Methyl-2-oxopentanoic acid + L-Glutamate (R02199, EC 2.6.1.42). Catalysed by branched-chain amino acid aminotransferase: HPSAT_07060.

Further reactions
- L-Aspartate => 4-Phospho-L-aspartate. ATP + L-Aspartate <=> ADP + 4-Phospho-L-aspartate (R00480, EC 2.7.2.4). Catalysed by aspartate kinase: HPSAT_05920.
- 4-Phospho-L-aspartate => L-Aspartate 4-semialdehyde. L-Aspartate 4-semialdehyde + Orthophosphate + NADP+ <=> 4-Phospho-L-aspartate + NADPH + H+ (R02291, EC 1.2.1.11). Catalysed by aspartate-semialdehyde dehydrogenase: HPSAT_05735.
- Links 2-Oxoglutarate + L-Phenylalanine and L-Glutamate + Phenylpyruvate. L-Phenylalanine + 2-Oxoglutarate <=> Phenylpyruvate + L-Glutamate (R00694, EC 2.6.1.1). Catalysed by aspartate aminotransferase: HPSAT_03430.
- Links 2-Oxoglutarate + L-Tyrosine and L-Glutamate + 3-(4-Hydroxyphenyl)pyruvate. L-Tyrosine + 2-Oxoglutarate <=> 3-(4-Hydroxyphenyl)pyruvate + L-Glutamate (R00734, EC 2.6.1.1). Catalysed by aspartate aminotransferase: HPSAT_03430.
- 2-Oxoglutarate => Succinyl-CoA. 2 Reduced ferredoxin + Succinyl-CoA + CO2 + 2 H+ <=> 2 Oxidized ferredoxin + 2-Oxoglutarate + CoA (R01197, EC 1.2.7.11, 1.2.7.3). Catalysed by 2-oxoglutarate/2-oxoacid ferredoxin oxidoreductase subunit alpha: oorA (HPSAT_03850); 2-oxoglutarate/2-oxoacid ferredoxin oxidoreductase subunit beta: oorB (HPSAT_03845); 2-oxoglutarate ferredoxin oxidoreductase subunit delta: oorD (HPSAT_03855); 2-oxoglutarate ferredoxin oxidoreductase subunit gamma: oorC (HPSAT_03840).
- Pyruvate => Acetyl-CoA. 2 Reduced ferredoxin + Acetyl-CoA + CO2 + 2 H+ <=> 2 Oxidized ferredoxin + Pyruvate + CoA (R01196, EC 1.2.7.1, 1.2.7.11). Catalysed by pyruvate ferredoxin oxidoreductase alpha subunit: porA (HPSAT_05315); pyruvate ferredoxin oxidoreductase beta subunit: HPSAT_05320; pyruvate ferredoxin oxidoreductase delta subunit: porD (HPSAT_05310); pyruvate ferredoxin oxidoreductase gamma subunit: HPSAT_05305; 2-oxoglutarate/2-oxoacid ferredoxin oxidoreductase subunit alpha: oorA; 2-oxoglutarate/2-oxoacid ferredoxin oxidoreductase subunit beta: oorB.
- Pyruvate => Acetyl-CoA. Pyruvate + CoA + Oxidized flavodoxin <=> Acetyl-CoA + CO2 + Reduced flavodoxin (R10866, EC 1.2.8.1). Catalysed by pyruvate synthase (flavodoxin) subunit D: porD.
- 2-Oxobutanoate => Propanoyl-CoA. 2 Oxidized ferredoxin + 2-Oxobutanoate + CoA <=> 2 Reduced ferredoxin + Propanoyl-CoA + CO2 + 2 H+ (R01199, EC 1.2.7.1). Catalysed by pyruvate ferredoxin oxidoreductase alpha subunit: porA; pyruvate ferredoxin oxidoreductase beta subunit: HPSAT_05320; pyruvate ferredoxin oxidoreductase delta subunit: porD; pyruvate ferredoxin oxidoreductase gamma subunit: HPSAT_05305.
- 2-Oxobutanoate <=> (S)-2-Aminobutanoate. (S)-2-Aminobutanoate + 2-Oxoglutarate <=> 2-Oxobutanoate + L-Glutamate (R10991, EC 2.6.1.42). Catalysed by branched-chain amino acid aminotransferase: HPSAT_07060.
- Oxaloacetate <=> L-Aspartate. L-Aspartate + 2-Oxoglutarate <=> Oxaloacetate + L-Glutamate (R00355, EC 2.6.1.1). Catalysed by aspartate aminotransferase: HPSAT_03430.
- 4-Methyl-2-oxopentanoate <=> L-Leucine. L-Leucine + 2-Oxoglutarate <=> 4-Methyl-2-oxopentanoate + L-Glutamate (R01090, EC 2.6.1.42). Catalysed by branched-chain amino acid aminotransferase: HPSAT_07060.
- Links 2-Oxo-5-methylthiopentanoic acid and Homomethionine. 2-Oxo-5-methylthiopentanoic acid + L-Amino acid <=> Homomethionine + 2-Oxo acid (R08622, EC 2.6.1.-). Catalysed by branched-chain amino acid aminotransferase: HPSAT_07060.
- Links 2-Oxo-6-methylthiohexanoic acid and Dihomomethionine. 2-Oxo-6-methylthiohexanoic acid + L-Amino acid <=> Dihomomethionine + 2-Oxo acid (R08626, EC 2.6.1.-). Catalysed by branched-chain amino acid aminotransferase: HPSAT_07060.

Modules complete in this genome
- Citrate cycle, first carbon oxidation, oxaloacetate => 2-oxoglutarate (M00010)
- Pyruvate oxidation, pyruvate => acetyl-CoA (M00307)

Related pathways
- Citrate cycle (TCA cycle); Arginine biosynthesis; Alanine, aspartate and glutamate metabolism; Glycine, serine and threonine metabolism; Cysteine and methionine metabolism; Valine, leucine and isoleucine biosynthesis; Lysine biosynthesis; Pyruvate metabolism; Propanoate metabolism; Methane metabolism
